1395589.3 (emmamglass/PATHGENN): Pyrimidine metabolism
Organism: Leptospira interrogans serovar Linhai str. 56609
64 reactions and 38 genes.
The model file names no subsystems; reactions are grouped by the subsystem or pathway that their identifiers have in BiGG, VMH, KEGG or MetaCyc, so a group may be only a fragment of its pathway.
Identifiers like lis:LIL_12976 are KEGG genes, often of other species, which seem to stand in for this genome's matching genes.

1. CARBPSYN-RXN (rxn38060_c), EC 6.3.5.5
   H2O + 2 ATP + L-Glutamine + H2CO3 => Carbamoylphosphate + 2 ADP + Phosphate + L-Glutamate + 2 H+  (cytosol)
   Genes: lis:LIL_12976 or haxi:HAALTHF_04080n or lil:LA_1239 or ctc:CTC_01706

2. ASPCARBTRANS-RXN (rxn35448_c), EC 2.1.3.2
   L-Aspartate + Carbamoylphosphate => Phosphate + H+ + N-Carbamoyl-L-aspartate  (cytosol)
   Genes: lil:LA_0778

3. Dihydroorotase (rxn35449_c), EC 3.5.2.3
   N-Carbamoyl-L-aspartate + H+ <=> H2O + S-Dihydroorotate  (cytosol)
   Genes: lil:LA_3636

4. (S)-Dihydroorotate:Nad+ Oxidoreductase (rxn01361_c), EC 1.3.1.14, 1.3.3.2
   S-Dihydroorotate + NAD <=> Orotate + NADH + H+  (cytosol)
   Genes: mjh:JH146_1244

5. OPRT (rxn38243_c), EC 2.4.2.10
   Orotidylic acid + PPi + H+ <=> PRPP + Orotate  (cytosol)
   Genes: lis:LIL_12555

6. UMP diphosphorylase (rxn29942_c), EC 2.4.2.9
   Uracil + PRPP => PPi + H+ + UMP  (cytosol)
   Genes: lis:LIL_50067

7. ITP:uridine 5'-phosphotransferase (rxn00715_c), EC 2.7.1.48
   ITP + Uridine <=> UMP + H+ + IDP  (cytosol)
   Genes: tpx:Turpa_2698

8. ITP:cytidine 5'-phosphotransferase (rxn00707_c), EC 2.7.1.48
   ITP + Cytidine <=> CMP + H+ + IDP  (cytosol)
   Genes: tpx:Turpa_2698

9. dUTP:uridine 5'-phosphotransferase (rxn01679_c), EC 2.7.1.48
   Uridine + dUTP <=> H+ + UMP + dUDP  (cytosol)
   Genes: tpx:Turpa_2698

10. dGTP:uridine 5'-phosphotransferase (rxn01370_c), EC 2.7.1.48
   dGTP + Uridine <=> H+ + UMP + dGDP  (cytosol)
   Genes: tpx:Turpa_2698

11. GTP:uridine 5'-phosphotransferase (rxn38833_c), EC 2.7.1.48
   GTP + Uridine <=> GDP + H+ + UMP  (cytosol)
   Genes: tpx:Turpa_2698

12. UTP:uridine 5'-phosphotransferase (rxn00712_c), EC 2.7.1.48
   UTP + Uridine <=> UDP + H+ + UMP  (cytosol)
   Genes: tpx:Turpa_2698

13. dCTP:uridine 5'-phosphotransferase (rxn01674_c), EC 2.7.1.48
   Uridine + dCTP <=> H+ + UMP + dCDP  (cytosol)
   Genes: tpx:Turpa_2698

14. dTTP:uridine 5'-phosphotransferase (rxn01516_c), EC 2.7.1.48
   Uridine + TTP <=> H+ + UMP + dTDP  (cytosol)
   Genes: tpx:Turpa_2698

15. ATP:uridine 5'-phosphotransferase (rxn38831_c), EC 2.7.1.48
   ATP + Uridine <=> ADP + H+ + UMP  (cytosol)
   Genes: tpx:Turpa_2698

16. dATP:uridine 5'-phosphotransferase (rxn01129_c), EC 2.7.1.48
   dATP + Uridine <=> H+ + UMP + dADP  (cytosol)
   Genes: tpx:Turpa_2698

17. Ump Kinase (rxn32095_c), EC 2.7.4.14, 2.7.4.22, 2.7.4.4
   ATP + H+ + UMP <=> ADP + UDP  (cytosol)
   Genes: lis:LIL_11176 or lil:LA_3296

18. Rxnqt-4150 (rxn31059_c), EC 3.1.3.5
   H2O + UMP => Phosphate + Uridine  (cytosol)
   Genes: lis:LIL_13198 or pib:BBD41_29180

19. Cytidine Deaminase (rxn33463_c), EC 3.5.4.5
   Cytidine + H2O + H+ <=> Uridine + NH3  (cytosol)
   Genes: dau:Daud_2046

20. Uridine:Phosphate Alpha-D-Ribosyltransferase (rxn01366_c), EC 2.4.2.2, 2.4.2.3
   Phosphate + Uridine <=> Uracil + Ribose 1-phosphate  (cytosol)
   Genes: lil:LA_0973

21. Cytidine:orthophosphate alpha-D-ribosyltransferase (rxn01648_c), EC 2.4.2.2
   Cytosine + Ribose 1-phosphate => Phosphate + Cytidine  (cytosol)
   Genes: lil:LA_0973

22. dCTP:cytidine 5'-phosphotransferase (rxn01705_c), EC 2.7.1.48
   dCTP + Cytidine <=> CMP + H+ + dCDP  (cytosol)
   Genes: tpx:Turpa_2698

23. 2'-Deoxycytidine diphosphate:oxidized-thioredoxin 2'-oxidoreductase (rxn30430_c), EC 1.17.4.1
   CDP + trdrd <=> dCDP + H2O + trdox  (cytosol)
   Genes: lis:LIL_11707

24. Dcdp Phosphotransferase (rxn32308_c), EC 2.7.4.6
   ATP + dCDP <=> ADP + dCTP  (cytosol)
   Genes: lil:LA_4168

25. Dctp Deaminase (rxn32567_c), EC 3.5.4.13
   dCTP + H2O + H+ <=> dUTP + NH3  (cytosol)
   Genes: lil:LA_0072

26. Dudp Phosphotransferase (rxn33340_c), EC 2.7.4.6
   ATP + dUDP <=> ADP + dUTP  (cytosol)
   Genes: lil:LA_4168

27. dUTP:cytidine 5'-phosphotransferase (rxn01706_c), EC 2.7.1.48
   dUTP + Cytidine <=> CMP + H+ + dUDP  (cytosol)
   Genes: tpx:Turpa_2698

28. 2'-Deoxyuridine 5'-diphosphate:oxidized-thioredoxin (rxn30431_c), EC 1.17.4.1
   UDP + trdrd <=> dUDP + trdox + H2O  (cytosol)
   Genes: lis:LIL_11707

29. ATP:dUMP phosphotransferase (rxn30447_c), EC 2.7.4.4, 2.7.4.9
   ATP + H+ + dUMP <=> ADP + dUDP  (cytosol)
   Genes: lil:LA_0806

30. Thioredoxin Reductase (Nadph) (rxn32758_c), EC 1.6.4.5, 1.8.1.9
   NADPH + H+ + trdox <=> NADP + trdrd  (cytosol)
   Genes: sali:L593_11230 or ssan:NX02_08950 or mjl:Mjls_5689 or lil:LA_2494 or snr:SNOUR_02560 or lis:LIL_11595

31. Dutp Pyrophosphatase (rxn32257_c), EC 3.6.1.19, 3.6.1.23
   H2O + dUTP => PPi + 2 H+ + dUMP  (cytosol)
   Genes: lil:LA_3666 or lil:LA_1119

32. 5,10-Methylenetetrahydrofolate:dUMP C-methyltransferase (rxn32556_c), EC 2.1.1.45
   dUMP + 5-10-Methylenetetrahydrofolate => dTMP + Dihydrofolate  (cytosol)
   Genes: lil:LA_0789

33. 5'-nucleotidase (dTMP) (rxn29955_c), EC 3.1.3.35, 3.1.3.5
   H2O + dTMP => Thymidine + Phosphate  (cytosol)
   Genes: lis:LIL_13198 or pib:BBD41_29180

34. Thymidine:Phosphate Deoxy-Alpha-D-Ribosyltransferase (rxn01146_c), EC 2.4.2.2, 2.4.2.4
   Phosphate + Thymidine <=> deoxyribose-1-phosphate + Thymine  (cytosol)
   Genes: lil:LA_0973

35. 5-Methylcytosine aminohydrolase (rxn01025_c), EC 3.5.4.1
   5-Methylcytosine + H2O + H+ <=> Thymine + NH3  (cytosol)
   Genes: lil:LA_4330

36. 5,10-Methylenetetrahydrofolate,Nadph:Dump C-Methyltransferase (rxn04464_c), EC 2.1.1.148
   5-10-Methylenetetrahydrofolate + dUMP + FADH2 <=> FAD + Tetrahydrofolate + dTMP  (cytosol)
   Genes: cpas:Clopa_4535

37. Thymidylate Kinase (rxn33672_c), EC 2.7.4.12, 2.7.4.13, 2.7.4.9
   ATP + H+ + dTMP <=> ADP + dTDP  (cytosol)
   Genes: lil:LA_0806

38. Dtdp Phosphotransferase (rxn32898_c), EC 2.7.4.6
   dTDP + ATP <=> ADP + TTP  (cytosol)
   Genes: lil:LA_4168

39. dTTP:cytidine 5'-phosphotransferase (rxn01515_c), EC 2.7.1.48
   TTP + Cytidine <=> CMP + H+ + dTDP  (cytosol)
   Genes: tpx:Turpa_2698

40. 5'-Nucleotidase (Dump) (rxn29956_c), EC 3.1.3.5
   H2O + dUMP => Phosphate + Deoxyuridine  (cytosol)
   Genes: lis:LIL_13198 or pib:BBD41_29180

41. Deoxycytidine aminohydrolase (rxn01800_c), EC 3.5.4.14, 3.5.4.5
   Deoxycytidine + H2O + H+ <=> Deoxyuridine + NH3  (cytosol)
   Genes: dau:Daud_2046

42. Cytidylate Kinase (rxn28376_c), EC 2.7.4.14, 2.7.4.25
   dCMP + ATP + H+ <=> ADP + dCDP  (cytosol)
   Genes: lis:LIL_11176

43. UTP:cytidine 5'-phosphotransferase (rxn00368_c), EC 2.7.1.48
   UTP + Cytidine <=> UDP + CMP + H+  (cytosol)
   Genes: tpx:Turpa_2698

44. dGTP:cytidine 5'-phosphotransferase (rxn01510_c), EC 2.7.1.48
   dGTP + Cytidine <=> CMP + H+ + dGDP  (cytosol)
   Genes: tpx:Turpa_2698

45. ATP:cytidine 5'-phosphotransferase (rxn00365_c), EC 2.7.1.-, 2.7.1.213, 2.7.1.48
   ATP + Cytidine <=> ADP + CMP + H+  (cytosol)
   Genes: tpx:Turpa_2698

46. GTP:cytidine 5'-phosphotransferase (rxn00369_c), EC 2.7.1.-, 2.7.1.48
   GTP + Cytidine <=> GDP + CMP + H+  (cytosol)
   Genes: tpx:Turpa_2698

47. dATP:cytidine 5'-phosphotransferase (rxn01128_c), EC 2.7.1.48
   dATP + Cytidine <=> CMP + H+ + dADP  (cytosol)
   Genes: tpx:Turpa_2698

48. (S)-dihydroorotate:quinone oxidoreductase (rxn31423_c), EC 1.3.5.2
   S-Dihydroorotate + Chinone <=> Orotate + Quinol  (cytosol)
   Genes: lil:LA_4290

49. ATP:UDP phosphotransferase (rxn33550_c), EC 2.7.4.6
   ATP + UDP <=> ADP + UTP  (cytosol)
   Genes: lil:LA_4168

50. CTP aminohydrolase (rxn00407_c), EC 3.5.4.13
   CTP + H2O + H+ <=> NH3 + UTP  (cytosol)
   Genes: lil:LA_0072

51. CTP synthase (rxn33242_c), EC 6.3.4.2
   H2O + ATP + L-Glutamine + UTP => ADP + Phosphate + L-Glutamate + CTP + 2 H+  (cytosol)
   Genes: hhm:BN341_18130 or lil:LA_2409

52. ATP:CDP phosphotransferase (rxn32981_c), EC 2.7.4.6
   ATP + CDP <=> ADP + CTP  (cytosol)
   Genes: lil:LA_4168

53. Ctp Diphosphohydrolase (Diphosphate-Forming) (rxn00367_c), EC 3.6.1.-, 3.6.1.65, 3.6.1.8
   CTP + H2O => PPi + CMP + 2 H+  (cytosol)
   Genes: pdag:4362423_01603

54. Utp:Ammonia Ligase (Adp-Forming) (rxn32058_c), EC 6.3.4.2
   ATP + NH3 + UTP => ADP + Phosphate + CTP + 2 H+  (cytosol)
   Genes: hhm:BN341_18130 or lil:LA_2409

55. Uridine triphosphate pyrophosphohydrolase (rxn00463_c), EC 3.6.1.19, 3.6.1.8
   H2O + UTP => PPi + 2 H+ + UMP  (cytosol)
   Genes: pdag:4362423_01603

56. Atp:2'-Deoxy-5-Hydroxymethylcytidine-5'-Diphosphate Phosphotransferase (rxn00107_c), EC 2.7.4.6
   2'-Deoxy-5-hydroxymethylcytidine-5'-diphosphate + ATP <=> 2'-Deoxy-5-hydroxymethylcytidine-5'-triphosphate + ADP  (cytosol)
   Genes: lil:LA_4168

57. Cytidylate Kinase (rxn27766_c), EC 2.7.4.14, 2.7.4.25
   ATP + CMP + H+ <=> ADP + CDP  (cytosol)
   Genes: lis:LIL_11176

58. 5'-Nucleotidase (Dcmp) (rxn29952_c), EC 3.1.3.-, 3.1.3.5
   H2O + dCMP => Phosphate + Deoxycytidine  (cytosol)
   Genes: lis:LIL_13198 or pib:BBD41_29180

59. Cytidine-5'-Monophosphate Phosphohydrolase (rxn32982_c), EC 3.1.3.5, 3.1.3.91
   H2O + CMP => Phosphate + Cytidine  (cytosol)
   Genes: lis:LIL_13198 or pib:BBD41_29180

60. 3-Hydroxypropionate:Nadp+ Oxidoreductase (rxn16149_c), EC 1.1.1.-, 1.1.1.298
   Hydracrylic acid + NADP <=> 3-Oxopropanoate + NADPH + H+  (cytosol)
   Genes: amyt:AMYT_0392

61. Cytosine aminohydrolase (rxn00717_c), EC 3.5.4.1
   Cytosine + H2O + H+ => Uracil + NH3  (cytosol)
   Genes: lil:LA_4330

62. P1,P4-Bis(5'-Uridyl)-Tetraphosphate Uridylohydrolase (rxn00714_c), EC 3.6.1.17
   UppppU + H2O => UTP + H+ + UMP  (cytosol)
   Genes: bih:BIP78_1315

63. Udpglucose Pyrophosphohydrolase (rxn29978_c), EC 3.6.1.45, 3.6.1.8, 3.6.1.9
   H2O + UDP-glucose => 2 H+ + Glucose-1-phosphate + UMP  (cytosol)
   Genes: pdag:4362423_01603

64. ODCase (rxn38244_c), EC 4.1.1.23
   H+ + Orotidylic acid => CO2 + UMP  (cytosol)
   Genes: lis:LIL_20251

Genes: lis:LIL_11707, lil:LA_0072, sali:L593_11230, ssan:NX02_08950, mjl:Mjls_5689, lil:LA_2494, snr:SNOUR_02560, lis:LIL_11595, lis:LIL_12976, haxi:HAALTHF_04080n, lil:LA_1239, ctc:CTC_01706, hhm:BN341_18130, lil:LA_2409, lil:LA_4168, dau:Daud_2046, lil:LA_0789, tpx:Turpa_2698, mjh:JH146_1244, lil:LA_3666, lil:LA_1119, lis:LIL_11176, lil:LA_3296, lis:LIL_13198, pib:BBD41_29180, lis:LIL_12555, amyt:AMYT_0392, lil:LA_4330, bih:BIP78_1315, cpas:Clopa_4535, lil:LA_3636, lis:LIL_50067, lil:LA_0806, lil:LA_0973, lil:LA_0778, lil:LA_4290, pdag:4362423_01603, lis:LIL_20251